91891.57 (emmamglass/PATHGENN): Glutathione metabolism
Organism: Legionella pneumophila subsp. pneumophila
10 reactions and 21 genes.
The model file names no subsystems; reactions are grouped by the subsystem or pathway that their identifiers have in BiGG, VMH, KEGG or MetaCyc, so a group may be only a fragment of its pathway.
Identifiers like lha:LHA_1447 are KEGG genes, often of other species, which seem to stand in for this genome's matching genes.

reaction | equation | compartment | EC | gene rule | PMID
S-adenosylmethioninamine:cadaverine 3-aminopropyltransferase | Cadaverine + S-Adenosylmethioninamine ⇌ Aminopropylcadaverine + H+ + 5-Methylthioadenosine | cytosol | 2.5.1.16 | lha:LHA_1447 or cohn:KCTCHS21_35420 | -
Isocitrate Dehydrogenase (Nadp+) | NADP + Isocitrate → NADPH + CO2 + 2-Oxoglutarate | cytosol | 1.1.1.42 | btr:BT_2082 or lph:LPV_0942 | -
Glutathione Reductase (Nadph) | Oxidized glutathione + NADPH + H+ ⇌ NADP + 2 GSH | cytosol | 1.6.4.2, 1.8.1.7 | mzh:Mzhil_1631 or llm:llmg_2331 or lpo:LPO_0650 | -
Glutathione:L-Amino-Acid 5-Glutamyltransferase | L-Amino acid + GSH ⇌ (5-L-Glutamyl)-L-amino acid + Cys-Gly | cytosol | 2.3.2.2 | amd:AMED_0106 or lpc:LPC_2751 | -
L-cysteinylglycine dipeptidase | Cys-Gly + H2O ⇌ L-Cysteine + Glycine | cytosol | 3.4.11.1, 3.4.11.2, 3.4.11.23 | lpp:lpp2684 or lpp:lpp2855 or lph:LPV_1625 or lpp:lpp2687 or nur:ATY38_14835 | -
Cytosol Aminopeptidase | R-S-Cysteinylglycine + H2O ⇌ R-S-Alanine + Glycine | cytosol | 3.4.11.1, 3.4.11.2, 3.4.11.23 | lpp:lpp2684 or lpp:lpp2855 or lph:LPV_1625 or lpp:lpp2687 or nur:ATY38_14835 | -
Glutathione Synthase | ATP + Glycine + gamma-Glutamylcysteine → ADP + Phosphate + GSH + H+ | cytosol | 6.3.2.3 | lpp:lpp1810 | -
Glutathione Gamma-Glutamylaminopeptidase | H2O + GSH ⇌ L-Glutamate + Cys-Gly | cytosol | 2.3.2.2, 3.4.19.13 | amd:AMED_0106 or lpc:LPC_2751 | -
Gamma-Glutamylcysteine Synthetase | ATP + L-Glutamate + L-Cysteine → gamma-Glutamylcysteine + ADP + Phosphate + H+ | cytosol | 6.3.2.2 | lpp:lpp0668 or lph:LPV_2123 or lpp:lpp2776 or lgt:E4T54_09350 or deu:DBW_0408 or cia:BEN51_09630 | -
(5-Glutamyl)-peptide:amino-acid 5-glutamyltransferase | R-S-Glutathione + H2O ⇌ R-S-Cysteinylglycine + L-Glutamate | cytosol | 2.3.2.2 | amd:AMED_0106 or lpc:LPC_2751 | -